OVCAR_5_Zielinski_2017_core (PhysiCelldFBA/dfba_sbml_models): genome-scale metabolic model of Homo sapiens
File OVCAR_5_Zielinski_2017_core.sbml in the GitHub repository PhysiCelldFBA/dfba_sbml_models.

The model has 382 reactions, 360 metabolites and 414 genes. Metabolites by compartment: cytosol 186, mitochondrion 89, extracellular space 34, endoplasmic reticulum 29, peroxisome 21, t 1.
The model file names no subsystems; reactions are grouped by the subsystem or pathway that their identifiers have in BiGG, VMH, KEGG or MetaCyc, so a group may be only a fragment of its pathway.

Subsystems (reactions, genes):
- Transport, extracellular: 38, 52
- Exchange and demand reactions: 35, 0
- Transport, Mitochondrial: 27, 22
- Valine, leucine, and isoleucine metabolism: 21, 22
- Reactions with no subsystem: 21, 15
- Nucleotide Salvage Pathway: 17, 14
- Cholesterol metabolism: 15, 14
- Purine and Pyrimidine Biosynthesis: 14, 12
- Tryptophan metabolism: 12, 13
- Transport, Peroxisomal: 12, 0
- Glycerophospholipid metabolism: 12, 15
- Glycolysis / Gluconeogenesis: 12, 41
- Transport, Endoplasmic Reticular: 11, 0
- Citric Acid Cycle: 10, 18
- Urea cycle/amino group metabolism: 8, 6
- Pentose phosphate pathway: 8, 9
- Transport: 7, 16
- Lysine metabolism: 6, 7
- Steroid biosynthesis: 6, 7
- Sphingolipid metabolism: 5, 5
- Alanine and Aspartate Metabolism: 5, 6
- R Group Synthesis: 5, 0
- Folate Metabolism: 5, 6
- Oxidative Phosphorylation: 5, 56
- Tyrosine metabolism: 4, 4
- Triacylglycerol Synthesis: 4, 11
- Arginine and proline metabolism: 4, 4
- Glutamate metabolism: 4, 6
- Fatty acid elongation: 4, 2
- Glycine, serine and threonine metabolism: 4, 5
- Glycine and Serine Metabolism: 4, 5
- Starch and sucrose metabolism: 3, 5
- Tetrahydrobiopterin: 2, 2
- Fatty acid oxidation: 2, 3
- Anaplerotic Reactions: 2, 2
- Pyruvate metabolism: 2, 3
- Nucleotides: 2, 2
- Transport, mitochondria: 2, 0
- Exchange/demand reaction: 1, 0
- Propanoate metabolism: 1, 1
- Membrane Lipid Metabolism: 1, 2
- IMP Biosynthesis: 1, 1
- Fatty Acid Metabolism: 1, 1
- Cofactor and Prosthetic Group Biosynthesis: 1, 1
- Pyrimidine Biosynthesis: 1, 1
- Fatty acid synthesis: 1, 4
- Fatty acid activation: 1, 1
- Methane metabolism: 1, 1
- Proline Metabolism: 1, 0
- Galactose metabolism: 1, 1
- Nitrogen metabolism: 1, 9
- Cell Envelope Biosynthesis: 1, 2
- Inositol phosphate metabolism: 1, 1
- Alternate Carbon Metabolism: 1, 2
- Tyr, Phe, Trp Biosynthesis: 1, 1
- Transport, Glycosomal: 1, 0
- Purine synthesis: 1, 1
- Histidine metabolism: 1, 3
- Tyrosine, Tryptophan, and Phenylalanine Metabolism: 1, 1
- Biomass and maintenance functions: 1, 0

Biomass reaction biomass_reaction: 0.587929 L-Alanine [cytosol] + 0.38028 L-Arginine [cytosol] + 0.323313 L-Asparagine [cytosol] + 0.261396 L-Aspartate [cytosol] + 35 ATP [cytosol] + 0.000623017 cardiolipin (homo sapiens) [cytosol] + 0.0333691 CTP [cytosol] + 0.00103012 diacylglycerol (homo sapiens) [cytosol] + 0.0164563 dATP [cytosol] + 0.0110439 dCTP [cytosol] + 0.0110196 dGTP [cytosol] + 0.0164436 dTTP [cytosol] + 0.319051 L-Glutamine [cytosol] + 0.387401 L-Glutamate [cytosol] + 0.504294 Glycine [cytosol] + 0.034411 glycogen, structure 2 (glycogenin-1,6-{7[1,4-Glc], 4[1,4-Glc]}) [cytosol] + 0.0558562 GTP [cytosol] + 35 H2O [cytosol] + 0.00827681 Hexadecanoate (n-C16:0) [cytosol] + 0.00330885 Hexadecenoate (n-C16:1) [cytosol] + 0.319813 L-Isoleucine [cytosol] + 0.548692 L-Leucine [cytosol] + 0.00246544 lysophosphatidylcholine (homo sapiens) [cytosol] + 0.552717 L-Lysine [cytosol] + 0.00145301 monoacylglycerol 2 (homo sapiens) [cytosol] + 0.00495104 octadecanoate (n-C18:0) [cytosol] + 0.0280299 octadecenoate (n-C18:1) [cytosol] + 0.0106235 phosphatidic acid (homo sapiens) [cytosol] + 0.00500597 phosphatidylinositol (homo sapiens) [cytosol] + 0.0228331 Phosphatidylcholine (homo sapiens) [cytosol] + 0.0181752 phosphatidylethanolamine (homo sapiens) [cytosol] + 0.170743 L-Phenylalanine [cytosol] + 0.00679497 phosphatidylserine (homo sapiens) [cytosol] + 0.385852 L-Serine [cytosol] + 0.0101951 sphingomyelin (homo sapiens) [cytosol] + 0.378004 L-Threonine [cytosol] + 0.0398475 L-Tryptophan [cytosol] + 0.150141 L-Tyrosine [cytosol] + 0.0631977 UTP [cytosol] + 0.385554 L-Valine [cytosol] + 0.23785 L-Proline [mitochondrion] + 0.0291273 Cholesterol [endoplasmic reticulum] + 0.0248674 cholesterol ester [endoplasmic reticulum] => 35 ADP [cytosol] + 35 H+ [cytosol] + 35 Phosphate [cytosol]